AGORA2 Streptococcus mutans S1B: Sphingolipid metabolism
Organism: Streptococcus mutans S1B
3 reactions and 1 gene.

reaction | equation | compartment | EC | gene rule | PMID
AGAGGCERH: N-Acetyl-D-galactosaminyl-(N-acetylneuraminyl)-D-galactosyl-D-glucosylceramide Hydrolase | N-Acetyl-D-galactosaminyl-1,4-beta-N-acetylneuraminyl-2,3-alpha-D- galactosyl-1,4-beta-D-glucosylceramide + H2O <=> N-acetylneuraminate + GA2 | cytosol | - | SMU102_RS07080 | -
DGALGCH: (N-Acetylneuraminyl)-D-galactosyl-D-glucosylceramide hydrolase | beta-D-Galactosyl-1,4-beta-D-glucosylceramide + N-acetylneuraminate <=> alpha-N-acetylneuraminosyl-(2->3)-beta-D-galactosyl-(1->4)-beta-D-glucosylceramide(1-) + H2O | cytosol | - | SMU102_RS07080 | -
NEU21: Sialidase, Cytosol (Neu2) | N-acetylneuraminosyl-D-galactosyl-N-acetyl-D-galactosaminyl-(N-acetylneuraminosyl)-D-galactosyl-D-glucosylceramide dianion + H2O => N-acetylneuraminate + ganglioside GM1 | cytosol | - | SMU102_RS07080 | -